One subsystem of iML1515 (jclachance/BOFdat), a genome-scale metabolic model of Escherichia coli str. K-12 substr. MG1655: 43 reactions and 17 genes.

reaction | equation | compartment | EC | gene rule | PMID
acyl-CoA dehydrogenase (octadecanoyl-CoA) | Stearoyl-CoA (n-C18:0CoA) + Flavin adenine dinucleotide oxidized <-> Flavin adenine dinucleotide reduced + trans-Octadec-2-enoyl-CoA | cytosol | - | fadE [b0221] | -
3-hydroxyacyl-CoA dehydratase (3-hydroxyoctadecanoyl-CoA) | (S)-3-Hydroxyoctadecanoyl-CoA <-> H2O + trans-Octadec-2-enoyl-CoA | cytosol | 4.2.1.134, 4.2.1.17 | fadJ [b2341] or fadB [b3846] | -
3-cis-2-trans-enoyl-CoA isomerase | Octadecenoyl-CoA (n-C18:1CoA) <-> trans-Octadec-2-enoyl-CoA | cytosol | 5.3.3.8 | fadB [b3846] | -
acyl-CoA dehydrogenase (dodecanoyl-CoA) | Dodecanoyl-CoA (n-C12:0CoA) + Flavin adenine dinucleotide oxidized <-> Flavin adenine dinucleotide reduced + trans-Dodec-2-enoyl-CoA | cytosol | 1.3.3.6, 1.3.8.7, 1.3.8.8 | fadE [b0221] | -
3-hydroxyacyl-CoA dehydratase (3-hydroxydodecanoyl-CoA) | (S)-3-Hydroxydodecanoyl-CoA <-> H2O + trans-Dodec-2-enoyl-CoA | cytosol | 4.2.1.17, 4.2.1.74 | fadJ [b2341] or fadB [b3846] | -
acyl-CoA dehydrogenase (octanoyl-CoA) | Octanoyl-CoA (n-C8:0CoA) + Flavin adenine dinucleotide oxidized <-> trans-Oct-2-enoyl-CoA + Flavin adenine dinucleotide reduced | cytosol | 1.3.3.6, 1.3.8.7, 1.3.8.8 | fadE [b0221] | -
3-hydroxyacyl-CoA dehydratase (3-hydroxyoctanoyl-CoA) | (S)-3-Hydroxyoctanoyl-CoA <-> trans-Oct-2-enoyl-CoA + H2O | cytosol | 4.2.1.17, 4.2.1.74 | fadJ [b2341] or fadB [b3846] | -
acyl-CoA dehydrogenase (hexanoyl-CoA) | Flavin adenine dinucleotide oxidized + Hexanoyl-CoA (n-C6:0CoA) <-> Flavin adenine dinucleotide reduced + trans-Hex-2-enoyl-CoA | cytosol | 1.3.99.3 | fadE [b0221] | -
3-hydroxyacyl-CoA dehydratase (3-hydroxyhexanoyl-CoA) | (S)-3-Hydroxyhexanoyl-CoA <-> H2O + trans-Hex-2-enoyl-CoA | cytosol | 4.2.1.17, 4.2.1.74 | fadJ [b2341] or fadB [b3846] | -
acyl-CoA dehydrogenase (decanoyl-CoA) | Decanoyl-CoA (n-C10:0CoA) + Flavin adenine dinucleotide oxidized <-> Flavin adenine dinucleotide reduced + trans-Dec-2-enoyl-CoA | cytosol | 1.3.99.3 | fadE [b0221] | -
3-hydroxyacyl-CoA dehydratase (3-hydroxydecanoyl-CoA) | (S)-3-Hydroxydecanoyl-CoA <-> H2O + trans-Dec-2-enoyl-CoA | cytosol | 4.2.1.17, 4.2.1.74 | fadJ [b2341] or fadB [b3846] | -
acyl-CoA dehydrogenase (tetradecanoyl-CoA) | Flavin adenine dinucleotide oxidized + Tetradecanoyl-CoA (n-C14:0CoA) <-> Flavin adenine dinucleotide reduced + trans-Tetradec-2-enoyl-CoA | cytosol | 1.3.3.6, 1.3.8.7, 1.3.8.8 | fadE [b0221] | -
3-hydroxyacyl-CoA dehydratase (3-hydroxytetradecanoyl-CoA) | (S)-3-Hydroxytetradecanoyl-CoA <-> H2O + trans-Tetradec-2-enoyl-CoA | cytosol | 4.2.1.17, 4.2.1.74 | fadJ [b2341] or fadB [b3846] | -
3-cis-2-trans-enoyl-CoA isomerase | Tetradecenoyl-CoA (n-C14:1CoA) <-> trans-Tetradec-2-enoyl-CoA | cytosol | 5.3.3.8 | fadB [b3846] | -
3-hydroxyacyl-CoA dehydrogenase (3-oxooctadecanoyl-CoA), peroxisomal | Nicotinamide adenine dinucleotide - reduced + 3-Oxooctadecanoyl-CoA + H+ <-> (S)-3-Hydroxyoctadecanoyl-CoA + Nicotinamide adenine dinucleotide | cytosol | 1.1.1.35 | fadB [b3846] or fadJ [b2341] | -
acetyl-CoA acyltransferase (hexadecanoyl-CoA), (r) | Coenzyme A + 3-Oxooctadecanoyl-CoA <-> Palmitoyl-CoA (n-C16:0CoA) + Acetyl-CoA | cytosol | - | fadI [b2342] or fadA [b3845] | -
acetyl-CoA carboxylase | Acetyl-CoA + ATP + Bicarbonate -> Malonyl-CoA + H+ + ADP + Phosphate | cytosol | 6.4.1.2 | accD [b2316] and accB [b3255] and accC [b3256] and accA [b0185] | -
Malonyl-CoA-ACP transacylase | acyl carrier protein + Malonyl-CoA <-> Coenzyme A + Malonyl-[acyl-carrier protein] | cytosol | 2.3.1.-, 2.3.1.0, 2.3.1.39 | acpP [b1094] and fabD [b1092] | -
Malonyl-ACP decarboxylase | Malonyl-[acyl-carrier protein] + H+ -> Acetyl-ACP + CO2 | cytosol | 2.3.1, 4.1.1.87 | fabB [b2323] | -
beta-ketoacyl-ACP synthase | Acetyl-ACP + Malonyl-[acyl-carrier protein] + H+ -> acyl carrier protein + Acetoacetyl-ACP + CO2 | cytosol | 2.3.1.-, 2.3.1.179, 2.3.1.180 | fabB [b2323] or fabF [b1095] | -
Acetyl-CoA ACP transacylase | acyl carrier protein + Acetyl-CoA <-> Acetyl-ACP + Coenzyme A | cytosol | 2.3.1.-, 2.3.1.179, 2.3.1.180 | acpP [b1094] and fabH [b1091] | -
beta-ketoacyl-ACP synthase (2) | Malonyl-[acyl-carrier protein] + H+ + Acetyl-CoA -> Coenzyme A + Acetoacetyl-ACP + CO2 | cytosol | 2.3.1.180 | fabH [b1091] | -
acetyl-CoA C-acyltransferase (tetradecanoyl-CoA) (r) | Acetyl-CoA + Tetradecanoyl-CoA (n-C14:0CoA) <-> Coenzyme A + 3-Oxohexadecanoyl-CoA | cytosol | 2.3.1.155, 2.3.1.16, 2.3.1.9 | fadI [b2342] or fadA [b3845] | -
3-hydroxyacyl-CoA dehydrogenase (3-oxohexadecanoyl-CoA) | Nicotinamide adenine dinucleotide - reduced + H+ + 3-Oxohexadecanoyl-CoA <-> (S)-3-Hydroxyhexadecanoyl-CoA + Nicotinamide adenine dinucleotide | cytosol | 1.1.1.211, 1.1.1.35 | fadJ [b2341] or fadB [b3846] | -
3-hydroxyacyl-CoA dehydratase (3-hydroxyhexadecanoyl-CoA) | (S)-3-Hydroxyhexadecanoyl-CoA <-> H2O + trans-Hexadec-2-enoyl-CoA | cytosol | 4.2.1.17, 4.2.1.74 | fadJ [b2341] or fadB [b3846] | -
acyl-CoA dehydrogenase (hexadecanoyl-CoA) | Palmitoyl-CoA (n-C16:0CoA) + Flavin adenine dinucleotide oxidized <-> Flavin adenine dinucleotide reduced + trans-Hexadec-2-enoyl-CoA | cytosol | 1.3.3.6, 1.3.8.7, 1.3.8.8 | fadE [b0221] | -
3-cis-2-trans-enoyl-CoA isomerase | Hexadecenoyl-CoA (n-C16:1CoA) <-> trans-Hexadec-2-enoyl-CoA | cytosol | 5.3.3.8 | fadB [b3846] | -
acetyl-CoA C-acyltransferase (butanoyl-CoA) (r) | Butanoyl-CoA + Acetyl-CoA <-> Coenzyme A + 3-Oxohexanoyl-CoA | cytosol | 2.3.1.16, 2.3.1.9 | fadI [b2342] or fadA [b3845] | -
3-hydroxyacyl-CoA dehydrogenase (3-oxohexanoyl-CoA) | Nicotinamide adenine dinucleotide - reduced + H+ + 3-Oxohexanoyl-CoA <-> (S)-3-Hydroxyhexanoyl-CoA + Nicotinamide adenine dinucleotide | cytosol | 1.1.1.211, 1.1.1.35 | fadB [b3846] or fadJ [b2341] | -
acetyl-CoA C-acyltransferase (hexanoyl-CoA) (r) | Acetyl-CoA + Hexanoyl-CoA (n-C6:0CoA) <-> Coenzyme A + 3-Oxooctanoyl-CoA | cytosol | 2.3.1.9 | fadI [b2342] or fadA [b3845] | -
3-hydroxyacyl-CoA dehydrogenase (3-oxooctanoyl-CoA) | 3-Oxooctanoyl-CoA + Nicotinamide adenine dinucleotide - reduced + H+ <-> (S)-3-Hydroxyoctanoyl-CoA + Nicotinamide adenine dinucleotide | cytosol | 1.1.1.211, 1.1.1.35 | fadB [b3846] or fadJ [b2341] | -
acetyl-CoA C-acyltransferase (octanoyl-CoA) (r) | Octanoyl-CoA (n-C8:0CoA) + Acetyl-CoA <-> Coenzyme A + 3-Oxodecanoyl-CoA | cytosol | 2.3.1.16, 2.3.1.9 | fadI [b2342] or fadA [b3845] | -
3-hydroxyacyl-CoA dehydrogenase (3-oxodecanoyl-CoA) | 3-Oxodecanoyl-CoA + Nicotinamide adenine dinucleotide - reduced + H+ <-> (S)-3-Hydroxydecanoyl-CoA + Nicotinamide adenine dinucleotide | cytosol | 1.1.1.211, 1.1.1.35 | fadB [b3846] or fadJ [b2341] | -
acetyl-CoA C-acyltransferase (decanoyl-CoA) (r) | Decanoyl-CoA (n-C10:0CoA) + Acetyl-CoA <-> 3-Oxododecanoyl-CoA + Coenzyme A | cytosol | 2.3.1.9 | fadA [b3845] or fadI [b2342] | -
3-hydroxyacyl-CoA dehydrogenase (3-oxododecanoyl-CoA) | 3-Oxododecanoyl-CoA + Nicotinamide adenine dinucleotide - reduced + H+ <-> Nicotinamide adenine dinucleotide + (S)-3-Hydroxydodecanoyl-CoA | cytosol | 1.1.1.211, 1.1.1.35 | fadB [b3846] or fadJ [b2341] | -
acetyl-CoA C-acyltransferase (dodecanoyl-CoA) (r) | Dodecanoyl-CoA (n-C12:0CoA) + Acetyl-CoA <-> 3-Oxotetradecanoyl-CoA + Coenzyme A | cytosol | 2.3.1.16, 2.3.1.9 | fadI [b2342] or fadA [b3845] | -
3-hydroxyacyl-CoA dehydrogenase (3-oxotetradecanoyl-CoA) | Nicotinamide adenine dinucleotide - reduced + H+ + 3-Oxotetradecanoyl-CoA <-> (S)-3-Hydroxytetradecanoyl-CoA + Nicotinamide adenine dinucleotide | cytosol | 1.1.1.211, 1.1.1.35 | fadB [b3846] or fadJ [b2341] | -
acetyl-CoA C-acetyltransferase | 2 Acetyl-CoA <-> Acetoacetyl-CoA + Coenzyme A | cytosol | 2.3.1.9 | atoB [b2224] or fadI [b2342] or fadA [b3845] | -
3-hydroxyacyl-CoA dehydrogenase (acetoacetyl-CoA) | Acetoacetyl-CoA + Nicotinamide adenine dinucleotide - reduced + H+ <-> (S)-3-Hydroxybutanoyl-CoA + Nicotinamide adenine dinucleotide | cytosol | 1.1.1.35 | fadB [b3846] or fadJ [b2341] | -
3-hydroxyacyl-CoA dehydratase (3-hydroxybutanoyl-CoA) | (S)-3-Hydroxybutanoyl-CoA <-> Crotonoyl-CoA + H2O | cytosol | 4.2.1.150, 4.2.1.17, 4.2.1.55 | fadJ [b2341] or fadB [b3846] | -
acyl-CoA dehydrogenase (butanoyl-CoA) | Crotonoyl-CoA + Flavin adenine dinucleotide reduced -> Butanoyl-CoA + Flavin adenine dinucleotide oxidized | cytosol | - | ydiO [b1695] | -
acyl-CoA dehydrogenase (butanoyl-CoA) | Butanoyl-CoA + Flavin adenine dinucleotide oxidized -> Crotonoyl-CoA + Flavin adenine dinucleotide reduced | cytosol | 1.3.3.6, 1.3.8.1, 1.3.8.7 | fadE [b0221] | -
acetyl-CoA:oxalate CoA-transferase | Oxalate + Acetyl-CoA <-> Acetate + Oxalyl-CoA | cytosol | - | yfdE [b2371] | -

Genes: fadJ, fadB, fabB, accD, accB, accC, accA, fabF, acpP, fabD, fabH, fadI, fadA, atoB, fadE, ydiO, yfdE

Subsystem: Membrane Lipid Metabolism